Biosynthesis of vancomycin group antibiotics in Bacillus subtilis subsp. spizizenii (strain TU-B-10)
Subsystem of Path2Models BMID000000141521, a genome-scale metabolic model of Bacillus subtilis subsp. spizizenii (strain TU-B-10). It holds 1 reaction and 1 gene.
The model assigns no subsystems; reactions are grouped by the KEGG pathway of their KEGG reaction, so a group may be only a fragment of its pathway. Arrows are two-way because the pipeline did not curate directions.

- H2O + dTDP-4-dehydro-6-deoxy-alpha-D-glucose <-> dTDP-alpha-D-glucose in the intracellular. dTDPglucose 4,6-hydro-lyase (EC 4.2.1.46), encoded by rfbB [GYO_4170].